A KEGG organism pathway
Organism: Corynebacterium glutamicum ATCC 13032 (Kyowa Hakko) (Prokaryotes > Bacteria > Actinomycetota > Corynebacterium)
The steps and any description are KEGG's general ones. This genome's genes are matched to them by orthology.

Reaction sequence 1
1. D-Fructose 6-phosphate <=> D-Mannose 6-phosphate. D-Mannose 6-phosphate <=> D-Fructose 6-phosphate (R00772, EC 5.3.1.8). Catalysed by mannose-6-phosphate isomerase: Cgl0748.
2. D-Mannose 6-phosphate <=> D-Mannose 1-phosphate (R01818, EC 5.4.2.8). Catalysed by phosphomannomutase: Cgl0687, Cgl0746.
3. D-Mannose 1-phosphate => GDP-mannose. GTP + D-Mannose 1-phosphate <=> Diphosphate + GDP-mannose (R00885, EC 2.7.7.13). Catalysed by mannose-1-phosphate guanylyltransferase: Cgl0742.

Further reactions
  D-Fructose 6-phosphate => D-Fructose 1,6-bisphosphate. ATP + D-Fructose 6-phosphate <=> ADP + D-Fructose 1,6-bisphosphate (R00756, EC 2.7.1.11). Catalysed by ATP-dependent phosphofructokinase / diphosphate-dependent phosphofructokinase: Cgl1250.
  D-Fructose 1,6-bisphosphate => D-Fructose 6-phosphate. D-Fructose 1,6-bisphosphate + H2O <=> D-Fructose 6-phosphate + Orthophosphate (R00762, EC 3.1.3.11). Catalysed by fructose-1,6-bisphosphatase II: Cgl1019.
  D-Fructose 6-phosphate <=> D-Fructose 1,6-bisphosphate. Diphosphate + D-Fructose 6-phosphate <=> Orthophosphate + D-Fructose 1,6-bisphosphate (R00764, EC 2.7.1.90). Catalysed by ATP-dependent phosphofructokinase / diphosphate-dependent phosphofructokinase: Cgl1250.
  D-Fructose 1,6-bisphosphate <=> D-Glyceraldehyde 3-phosphate. D-Fructose 1,6-bisphosphate <=> Glycerone phosphate + D-Glyceraldehyde 3-phosphate (R01068, EC 4.1.2.13). Catalysed by fructose-bisphosphate aldolase, class II: Cgl2770.
  D-Glyceraldehyde 3-phosphate <=> Glycerone phosphate (R01015, EC 5.3.1.1). Catalysed by triosephosphate isomerase (TIM): Cgl1586.
  D-Fructose 1-phosphate <=> Glycerone phosphate + D-Glyceraldehyde (R02568, EC 4.1.2.13). Catalysed by fructose-bisphosphate aldolase, class II: Cgl2770.
  D-Fructose 1-phosphate => D-Fructose 1,6-bisphosphate. ATP + D-Fructose 1-phosphate <=> ADP + D-Fructose 1,6-bisphosphate (R13203, EC 2.7.1.56). Catalysed by 1-phosphofructokinase: Cgl1932, Cgl1935.
  D-Fructose => D-Fructose 1-phosphate. Protein N(pi)-phospho-L-histidine + D-Fructose <=> Protein histidine + D-Fructose 1-phosphate (R03232, EC 2.7.1.202). Catalysed by fructose PTS system EIIBC or EIIC component: Cgl1936.
  D-Allose 6-phosphate <=> D-Allulose 6-phosphate (R09030, EC 5.3.1.6). Catalysed by ribose 5-phosphate isomerase B: Cgl2423.
  Mannitol <=> D-Fructose. Mannitol + NAD+ <=> D-Fructose + NADH + H+ (R00868, EC 1.1.1.67). Catalysed by mannitol 2-dehydrogenase: Cgl0109.

The pathway described above: Fructose and mannose metabolism - Corynebacterium glutamicum ATCC 13032 (Kyowa Hakko)
KEGG pathway cgl00051
Class: Metabolism > Carbohydrate metabolism

Modules complete in this genome
  GDP-Man biosynthesis, Fru-6P => GDP-Man (M01000)
